Lplant_v2_l2_v1 (snmendoz/Models): Reactions with no subsystem (part 1 of 2)
Organism: Lactiplantibacillus plantarum WCFS1
400 reactions and 504 genes.

1. aryl alcohol dehydrogenase
   H + Nicotinamide adenine dinucleotide reduced + Phenylacetaldehyde ⇌ NAD+ + Phenylethyl_alcohol  (cytoplasm)
   Genes: lp_3054

2. Adenosine deaminase, EC 3.5.4.4
   Adenosine + H2O + H → Inosine + Ammonium  (cytoplasm)
   Genes: lp_0696

3. purine nucleosidase inosine, EC 3.2.2.1, 3.2.2.2, 3.2.2.8
   H2O + Inosine → Hypoxanthine + D_Ribose  (cytoplasm)
   Genes: lp_2591 or lp_2825 or lp_0363

4. hypoxanthine phosphoribosyltransferase Hypoxanthine, EC 2.4.2.8
   Hypoxanthine + 5 Phospho alpha D ribose 1 diphosphate → IMP + Diphosphate  (cytoplasm)
   Genes: lp_0546

5. adenylosuccinate synthetase, EC 6.3.4.4
   L_Aspartate + GTP + IMP → N6 1 2 Dicarboxyethyl AMP + GDP + 2 H + Phosphate  (cytoplasm)
   Genes: lp_3270

6. adenylosuccinate lyase, EC 4.3.2.2
   N6 1 2 Dicarboxyethyl AMP → AMP + Fumarate  (cytoplasm)
   Genes: lp_3269

7. argininosuccinate lyase, EC 4.3.2.1
   N omega L Arginino succinate ⇌ L_Arginine + Fumarate  (cytoplasm)
   Genes: lp_0776

8. fumarate reductase NADH
   Fumarate + H + Nicotinamide adenine dinucleotide reduced ⇌ NAD+ + Succinate  (cytoplasm)

9. succinate dehydrogenase menaquinone 7
   Menaquinone_7 + Succinate ⇌ Fumarate + Menaquinol_7  (cytoplasm)
   Genes: lp_0952 or lp_0055 or lp_1425 or lp_3491

10. fumarase, EC 4.2.1.2
   Fumarate + H2O ⇌ L_Malate  (cytoplasm)
   Genes: lp_1112

11. malolactic enzyme
   H + L_Malate → CO2 + L_Lactate  (cytoplasm)
   Genes: lp_1118

12. L lactate dehydrogenase, EC 1.1.1.27
   L_Lactate + NAD+ ⇌ H + Nicotinamide adenine dinucleotide reduced + Pyruvate  (cytoplasm)
   Genes: lp_1101 or lp_0537

13. 2 aceto 2 hydroxybutanoate synthase, EC 2.2.1.6
   2_Oxobutanoate + H + Pyruvate → S 2 Aceto 2 hydroxybutanoate + CO2  (cytoplasm)
   Genes: lp_1005

14. acetolactate synthase Also catalyzes ACHBS, EC 2.2.1.6
   H + 2 Pyruvate → S 2 Acetolactate + CO2  (cytoplasm)
   Genes: lp_1005

15. acetolactate decarboxylase, EC 4.1.1.5
   S 2 Acetolactate + H → R Acetoin + CO2  (cytoplasm)
   Genes: lp_2030

16. 2 aminoethylphosphonate pyruvate transaminase
   2 Aminoethyl phosphonate + Pyruvate → L_Alanine + Phosphonoacetaldehyde  (cytoplasm)
   Genes: lp_0710

17. phosphonoacetaldehyde hydrolase, EC 3.11.1.1
   H2O + Phosphonoacetaldehyde → Acetaldehyde + Phosphate  (cytoplasm)
   Genes: lp_0711

18. acetaldehyde dehydrogenase acetylating, EC 1.2.1.10
   Acetaldehyde + Coenzyme_A + NAD+ ⇌ Acetyl_CoA + H + Nicotinamide adenine dinucleotide reduced  (cytoplasm)
   Genes: lp_3662 or lp_0329

19. acetyl CoA carboxylase, EC 6.4.1.2
   Acetyl_CoA + ATP + Bicarbonate → ADP + H + Malonyl_CoA + Phosphate  (cytoplasm)
   Genes: (lp_0592 and (lp_0362 or lp_0589) and lp_0590 and lp_0591 and (lp_0337 or lp_0854)) or (lp_1680 and (lp_1676 or lp_0362) and lp_1678 and lp_1679 and (lp_0337 or lp_0854))

20. Malonyl CoAacyl carrier protein S malonyltransferase, EC 2.3.1.-, 2.3.1.0, 2.3.1.39
   Acyl carrier Protein + Malonyl_CoA → Coenzyme_A + Malonyl acyl carrier protein  (cytoplasm)
   Genes: lp_1673

21. acyl carrier protein synthase, EC 2.7.8.7
   apoprotein acyl carrier protein + Coenzyme_A → Acyl carrier Protein + H + Adenosine 3 5 bisphosphate  (cytoplasm)
   Genes: (lp_1629 and lp_0522) or (lp_1672 and lp_0522)

22. apolipoprotein N acyl transferase, EC 2.3.1.-, 2.3.1.89
   Acetyl_CoA + H2O + 2 3 4 5 Tetrahydrodipicolinate ⇌ N Acetyl L 2 amino 6 oxopimelate + Coenzyme_A  (cytoplasm)
   Genes: lp_2264

23. Hydroxymethylglutaryl CoA synthase, EC 2.3.3.10
   Coenzyme_A + H + Hydroxymethylglutaryl_CoA ⇌ Acetoacetyl_CoA + Acetyl_CoA + H2O  (cytoplasm)
   Genes: lp_2067

24. glucosamine 1 phosphate N acetyltransferase, EC 2.3.1.157, 2.3.1.4
   Acetyl_CoA + D Glucosamine 1 phosphate → N Acetyl D glucosamine 1 phosphate + Coenzyme_A + H  (cytoplasm)
   Genes: lp_0467

25. UDP N acetylglucosamine diphosphorylase, EC 2.7.7.23
   N Acetyl D glucosamine 1 phosphate + H + UTP → Diphosphate + UDP N acetyl D glucosamine  (cytoplasm)
   Genes: lp_0467

26. UDP N acetylglucosamineundecaprenylphosphate N acetylglucosamine 1 phosphate transferase
   UDP N acetyl D glucosamine + Undecaprenyl_phosphate → UMP + Undecaprenyl diphospho N acetyl glucosamine  (cytoplasm)
   Genes: lp_0730

27. CPS synthase complex LPL specific
   dTDP 6 deoxy L mannose + 5 H2O + 2 UDPglucose + 2 UDPgalactose ⇌ capsular polysaccharide linkage unit LPL specific + dTDP + 6 H + 3 UDP + UMP  (cytoplasm)
   Genes: (lp_1177 and lp_1178 and lp_1179 and lp_1180 and lp_1181 and lp_1182 and lp_1183 and lp_1184 and lp_1185) or (lp_1197 and lp_1198 and lp_1199 and lp_1201 and lp_1202 and lp_1203 and lp_1204 and lp_1205 and lp_1206) or (lp_1215 and lp_1216 and lp_1220 and lp_1221 and lp_1222 and lp_1224 and lp_1225 and lp_1226 and lp_1227) or (lp_2099 and lp_2100 and lp_2101 and lp_2102 and lp_2103 and lp_2104 and lp_2106 and lp_2107 and lp_2108)

28. CPS synthase complex LPL specific
   2 dTDP 6 deoxy L mannose + 4 H2O + UDPglucose + UDPgalactose ⇌ capsular polysaccharide linkage unit LPL specific + 2 dTDP + 5 H + UDP + UMP  (cytoplasm)
   Genes: (lp_1177 and lp_1178 and lp_1179 and lp_1180 and lp_1181 and lp_1182 and lp_1183 and lp_1184 and lp_1185) or (lp_1197 and lp_1198 and lp_1199 and lp_1201 and lp_1202 and lp_1203 and lp_1204 and lp_1205 and lp_1206) or (lp_1215 and lp_1216 and lp_1220 and lp_1221 and lp_1222 and lp_1224 and lp_1225 and lp_1226 and lp_1227) or (lp_2099 and lp_2100 and lp_2101 and lp_2102 and lp_2103 and lp_2104 and lp_2106 and lp_2107 and lp_2108)

29. biomass equation LPL specific
   0.1294 capsular polysaccharide linkage unit LPL specific + 0.000617 DNA LPL specific + 0.00013 lipoteichoic acid n25 LPL specific + 1e-05 moldybdopterin guanine dinucleotide + 0.1462 peptidoglycan with D lac as C terminal residue to form pentadepsipeptide + 0.00243 L plantarum specific protein composition for biomass version 60 + 0.002784 RNA LPL specific + 0.01378 ribitol teichoic acid n25 with glucose substitutions + 27.2 ATP + 1e-05 Biotin + 1.8e-05 Cardiolipin LPL specific + 0.0002 Coenzyme_A + 27.2 H2O + 0.000164 1 lysyl phosphatidyl glycerol LPL specific + 0.002 NAD+ + 0.000625 Phospatidylglycerol LPL specific + 1e-06 Pyridoxal 5 phosphate + 1e-05 5 6 7 8 Tetrahydrofolate + 1e-05 Thiamine_diphosphate + 0.0002 Undecaprenyl_diphosphate → 27.2 ADP + 27.2 H + 27.2 Phosphate  (cytoplasm) Closed in the default model.

30. biomass equation LPL Retentostat B t576h No ATP costs
   0.1294 capsular polysaccharide linkage unit LPL specific + 0.000596 DNA LPL specific + 0.00013 lipoteichoic acid n25 LPL specific + 1e-05 moldybdopterin guanine dinucleotide + 0.1462 peptidoglycan with D lac as C terminal residue to form pentadepsipeptide + 0.001717 L plantarum specific protein composition for biomass version 60 + 0.002906 RNA LPL specific + 0.01378 ribitol teichoic acid n25 with glucose substitutions + 1e-05 Biotin + 1.8e-05 Cardiolipin LPL specific + 0.0002 Coenzyme_A + 0.000164 1 lysyl phosphatidyl glycerol LPL specific + 0.002 NAD+ + 0.000625 Phospatidylglycerol LPL specific + 1e-06 Pyridoxal 5 phosphate + 1e-05 5 6 7 8 Tetrahydrofolate + 1e-05 Thiamine_diphosphate + 0.0002 Undecaprenyl_diphosphate →  (cytoplasm)

31. dTMP kinase, EC 2.7.4.12, 2.7.4.13, 2.7.4.9
   ATP + dTMP ⇌ ADP + dTDP  (cytoplasm)
   Genes: lp_0703

32. uridylate kinase UMP, EC 2.7.4.14, 2.7.4.22, 2.7.4.4
   ATP + UMP → ADP + UDP  (cytoplasm)
   Genes: lp_2053

33. N acetylglucosaminyldiphospho undecaprenol N acetyl beta D mannosaminyltransferase
   UDP N acetyl D mannosamine + Undecaprenyl diphospho N acetyl glucosamine → H + UDP + Undecaprenyl diphospho N acetylglucosamine N acetylmannosamine  (cytoplasm)
   Genes: lp_0564

34. CDP glycerol glycerophosphotransferase
   CDPglycerol + Undecaprenyl diphospho N acetylglucosamine N acetylmannosamine → CMP + H + Undecaprenyl diphospho N acetylglucosamine N acetylmannosamine glycerolphosphate  (cytoplasm)
   Genes: lp_0268 or lp_0269

35. CDP ribitol phosphoribitoltransferase 25 units with ribitol P
   25 CDPribitol + Undecaprenyl diphospho N acetylglucosamine N acetylmannosamine glycerolphosphate → 25 CMP + 25 H + undecaprenyl teichoic acid with ribitol  (cytoplasm)
   Genes: (lp_1818 and (lp_0343 and lp_0344)) or (lp_1819 and (lp_0343 and lp_0344)) or (lp_1977 and (lp_0343 and lp_0344))

36. UDP N acetylglucosamine 2 epimerase, EC 5.1.3.14
   UDP N acetyl D glucosamine ⇌ UDP N acetyl D mannosamine  (cytoplasm)
   Genes: lp_1173

37. UDP N acetylglucosamine 1 carboxyvinyltransferase, EC 2.5.1.7
   Phosphoenolpyruvate + UDP N acetyl D glucosamine → Phosphate + UDP N acetyl 3 O 1 carboxyvinyl D glucosamine  (cytoplasm)
   Genes: lp_2361 or lp_0510

38. UDP N acetylenolpyruvoylglucosamine reductase, EC 1.3.1.98
   H + Nicotinamide adenine dinucleotide phosphate reduced + UDP N acetyl 3 O 1 carboxyvinyl D glucosamine → NADP+ + UDP N acetylmuramate  (cytoplasm)
   Genes: lp_0814

39. UDP N acetylmuramoyl L alanine synthetase, EC 6.3.2.8
   L_Alanine + ATP + UDP N acetylmuramate → ADP + H + Phosphate + UDP N acetylmuramoyl L alanine  (cytoplasm)
   Genes: lp_1462

40. UDP N acetylmuramoyl L alanyl D glutamate synthetase, EC 6.3.2.9
   ATP + D_Glutamate + UDP N acetylmuramoyl L alanine → ADP + H + Phosphate + UDP N acetylmuramoyl L alanyl D glutamate  (cytoplasm)
   Genes: lp_2197

41. UDP N acetylmuramoyl L alanyl D glutamyl meso 2 6 diaminopimelate synthetase, EC 6.3.2.13
   meso 2 6 Diaminoheptanedioate + ATP + UDP N acetylmuramoyl L alanyl D glutamate → ADP + H + Phosphate + UDP N acetylmuramoyl L alanyl D gamma glutamyl meso 2 6 diaminopimelate  (cytoplasm)
   Genes: lp_0977

42. UDP N acetylmuramoyl L alanyl D glutamyl meso 2 6 diaminopimeloyl D alanyl D lactate synthetase
   D Alanyl D lactate + ATP + UDP N acetylmuramoyl L alanyl D gamma glutamyl meso 2 6 diaminopimelate → ADP + H + Phosphate + UDP N acetylmuramoyl L alanyl D glutamyl meso 2 6 diaminopimeloyl D alanyl D lactate  (cytoplasm)
   Genes: lp_0518

43. phospho N acetylmuramoyl pentapeptide transferase meso 2 6 diaminopimelate
   Undecaprenyl_phosphate + UDP N acetylmuramoyl L alanyl D glutamyl meso 2 6 diaminopimeloyl D alanyl D lactate → Undecaprenyl diphospho N acetylmuramoyl L alanyl D glutamyl meso 2 6 diaminopimeloyl D alanyl D lactate + UMP  (cytoplasm)
   Genes: lp_2199

44. UDP N acetylglucosamine N acetylmuramyl pentapeptide pyrophosphoryl undecaprenol N acetylglucosamine transferase
   UDP N acetyl D glucosamine + Undecaprenyl diphospho N acetylmuramoyl L alanyl D glutamyl meso 2 6 diaminopimeloyl D alanyl D lactate → H + Undecaprenyl diphospho N acetylmuramoyl N acetylglucosamine L alanyl D glutamyl meso 2 6 diaminopimeloyl D alanyl D lactate + UDP  (cytoplasm)
   Genes: lp_2196

45. peptidoglycan glycosyltransferase
   Undecaprenyl diphospho N acetylmuramoyl N acetylglucosamine L alanyl D glutamyl meso 2 6 diaminopimeloyl D alanyl D lactate → peptidoglycan with D lac as C terminal residue to form pentadepsipeptide + Undecaprenyl_diphosphate  (cytoplasm)
   Genes: (lp_1751 and lp_1413 and lp_2200) or (lp_1751 and lp_1413 and lp_1568)

46. Acetyl CoAL homoserine O acetyltransferase, EC 2.3.1.31
   Acetyl_CoA + L_Homoserine ⇌ O Acetyl L homoserine + Coenzyme_A  (cytoplasm)
   Genes: lp_2537

47. O acetylhomoserine lysase L cysteine, EC 2.5.1.48
   O Acetyl L homoserine + L_Cysteine → Acetate + L_Cystathionine + H  (cytoplasm)
   Genes: lp_2634

48. acetate kinase, EC 2.7.2.1, 2.7.2.15
   Acetate + ATP ⇌ Acetyl_phosphate + ADP  (cytoplasm)
   Genes: lp_2242 or lp_0210 or lp_0310

49. acylphosphatase, EC 3.6.1.7
   Acetyl_phosphate + H2O → Acetate + H + Phosphate  (cytoplasm)
   Genes: lp_1554

50. phosphoketolase
   Phosphate + D Xylulose 5 phosphate ⇌ Acetyl_phosphate + Glyceraldehyde 3 phosphate + H2O  (cytoplasm)
   Genes: lp_2659 and lp_3551

51. phosphotransacetylase, EC 2.3.1.8
   Acetyl_CoA + Phosphate ⇌ Acetyl_phosphate + Coenzyme_A  (cytoplasm)
   Genes: lp_0807

52. pyruvate dehydrogenase, EC 1.2.1, 1.2.1.51, 1.2.4.1
   Coenzyme_A + NAD+ + Pyruvate → Acetyl_CoA + CO2 + Nicotinamide adenine dinucleotide reduced  (cytoplasm)
   Genes: (lp_2153 and lp_2154) and lp_2152 and lp_2151

53. maltose O acetyltransferase, EC 2.3.1.79
   Acetyl_CoA + Maltose → Acetyl_maltose + Coenzyme_A  (cytoplasm)
   Genes: lp_2550 or lp_2878 or lp_3553

54. Formate C acetyltransferase, EC 2.3.1.54
   Coenzyme_A + Pyruvate ⇌ Acetyl_CoA + Formate  (cytoplasm)
   Genes: (lp_3314 and lp_3313) or (lp_2596 and lp_2598)

55. beta ketoacyl ACP synthase III, EC 2.3.1.180
   Acetyl_CoA + H + Malonyl acyl carrier protein → Acetoacetyl acyl carrier protein + CO2 + Coenzyme_A  (cytoplasm)
   Genes: lp_0588 or lp_1671

56. 3R 3 Hydroxybutanoyl acyl carrier proteinNADP oxidoreductase
   Acetoacetyl acyl carrier protein + H + Nicotinamide adenine dinucleotide phosphate reduced → 3R 3 Hydroxybutanoyl acyl carrier protein + NADP+  (cytoplasm)
   Genes: lp_1674

57. 3R 3 Hydroxybutanoyl acyl carrier protein hydro lyase
   3R 3 Hydroxybutanoyl acyl carrier protein → But 2 enoyl acyl carrier protein + H2O  (cytoplasm)
   Genes: lp_1677 or lp_1670

58. Butyryl acyl carrier proteinmalonyl CoA C acyltransferase, EC 2.3.1.-
   But 2 enoyl acyl carrier protein + H + Nicotinamide adenine dinucleotide reduced → Butyryl acyl carrier protein + NAD+  (cytoplasm)
   Genes: lp_1681

59. Butyryl acyl carrier proteinmalonyl acyl carrier proteinC acyltransferase decarboxylating, EC 2.3.1.86
   Butyryl acyl carrier protein + H + Malonyl acyl carrier protein → 3 Oxohexanoyl acyl carrier protein + Acyl carrier Protein + CO2  (cytoplasm)
   Genes: lp_1675

60. 3R 3 Hydroxyhexanoyl acyl carrier proteinNADP oxidoreductase, EC 1.1.1.100, 2.3.1.-, 2.3.1.85
   3 Oxohexanoyl acyl carrier protein + H + Nicotinamide adenine dinucleotide phosphate reduced → R 3 Hydroxyhexanoyl acp + NADP+  (cytoplasm)
   Genes: lp_1674

61. 3R 3 Hydroxybutanoyl acyl carrier protein hydro lyase
   R 3 Hydroxyhexanoyl acp → trans Hex 2 enoyl acp + H2O  (cytoplasm)
   Genes: lp_1677 or lp_1670

62. Hexanoyl acyl carrier proteinmalonyl CoA C acyltransferase
   trans Hex 2 enoyl acp + H + Nicotinamide adenine dinucleotide reduced → Hexanoyl acyl carrier protein + NAD+  (cytoplasm)
   Genes: lp_1681

63. Hexanoyl acyl carrier proteinmalonyl acyl carrier protein C acyltransferase, EC 2.3.1.86
   H + Hexanoyl acyl carrier protein + Malonyl acyl carrier protein → 3 Oxooctanoyl acyl carrier protein + Acyl carrier Protein + CO2  (cytoplasm)
   Genes: lp_1675

64. 3R 3 Hydroxyoctanoyl acyl carrier proteinNADP oxidoreductase, EC 1.1.1.100, 2.3.1.-, 2.3.1.85
   3 Oxooctanoyl acyl carrier protein + H + Nicotinamide adenine dinucleotide phosphate reduced → R 3 Hydroxyoctanoyl acyl carrier protein + NADP+  (cytoplasm)
   Genes: lp_1674

65. 3R 3 Hydroxybutanoyl acyl carrier protein hydro lyase, EC 2.3.1.-, 2.3.1.85, 2.3.1.86
   R 3 Hydroxyoctanoyl acyl carrier protein → trans Oct 2 enoyl acp + H2O  (cytoplasm)
   Genes: lp_1677 or lp_1670

66. Octanoyl acyl carrier proteinmalonyl CoA C acyltransferase
   trans Oct 2 enoyl acp + H + Nicotinamide adenine dinucleotide reduced → NAD+ + Octanoyl acyl carrier protein  (cytoplasm)
   Genes: lp_1681

67. Octanoyl acyl carrier proteinmalonyl acyl carrier protein C acyltransferase decarboxylating
   H + Malonyl acyl carrier protein + Octanoyl acyl carrier protein → 3 Oxodecanoyl acyl carrier protein + Acyl carrier Protein + CO2  (cytoplasm)
   Genes: lp_1675

68. 3R 3 Hydroxydecanoyl acyl carrier proteinNADP oxidoreductase, EC 1.1.1.100, 2.3.1.-, 2.3.1.85
   3 Oxodecanoyl acyl carrier protein + H + Nicotinamide adenine dinucleotide phosphate reduced → 3R 3 Hydroxydecanoyl acyl carrier protein + NADP+  (cytoplasm)
   Genes: lp_1674

69. 3R 3 Hydroxybutanoyl acyl carrier protein hydro lyase, EC 2.3.1.-, 2.3.1.85, 2.3.1.86
   3R 3 Hydroxydecanoyl acyl carrier protein → trans Dec 2 enoyl acyl carrier protein + H2O  (cytoplasm)
   Genes: lp_1677 or lp_1670

70. Decanoyl acyl carrier proteinmalonyl CoA C acyltransferase, EC 2.3.1.-
   trans Dec 2 enoyl acyl carrier protein + H + Nicotinamide adenine dinucleotide reduced → Decanoyl acyl carrier protein + NAD+  (cytoplasm)
   Genes: lp_1681

71. Decanoyl acyl carrier proteinmalonyl acyl carrier protein C acyltransferase, EC 2.3.1.86
   Decanoyl acyl carrier protein + H + Malonyl acyl carrier protein → 3 Oxododecanoyl acyl carrier protein + Acyl carrier Protein + CO2  (cytoplasm)
   Genes: lp_1675

72. 3R 3 Hydroxydodecanoyl acyl carrier proteinNADP oxidoreductase, EC 1.1.1.100, 2.3.1.-, 2.3.1.85
   3 Oxododecanoyl acyl carrier protein + H + Nicotinamide adenine dinucleotide phosphate reduced → R 3 Hydroxydodecanoyl acyl carrier protein + NADP+  (cytoplasm)
   Genes: lp_1674

73. 3R 3 Hydroxybutanoyl acyl carrier protein hydro lyase, EC 2.3.1.-, 2.3.1.85, 2.3.1.86
   R 3 Hydroxydodecanoyl acyl carrier protein → trans Dodec 2 enoyl acyl carrier protein + H2O  (cytoplasm)
   Genes: lp_1677 or lp_1670

74. Dodecanoyl acyl carrier protein malonyl CoA C acyltransferase, EC 2.3.1.-
   trans Dodec 2 enoyl acyl carrier protein + H + Nicotinamide adenine dinucleotide reduced → Dodecanoyl acyl carrier protein + NAD+  (cytoplasm)
   Genes: lp_1681

75. Dodecanoyl acyl carrier proteinmalonyl acyl carrier protein C acyltransferase, EC 2.3.1.86
   Dodecanoyl acyl carrier protein + H + Malonyl acyl carrier protein → 3 Oxotetradecanoyl acyl carrier protein + Acyl carrier Protein + CO2  (cytoplasm)
   Genes: lp_1675

76. 3R 3 Hydroxytetradecanoyl acyl carrier proteinNADP oxidoreductase, EC 1.1.1.100, 2.3.1.-, 2.3.1.85
   3 Oxotetradecanoyl acyl carrier protein + H + Nicotinamide adenine dinucleotide phosphate reduced → 3R 3 Hydroxytetradecanoyl acyl carrier protein + NADP+  (cytoplasm)
   Genes: lp_1674

77. 3R 3 Hydroxypalmitoyl acyl carrier protein hydro lyase, EC 2.3.1.-, 2.3.1.85, 2.3.1.86
   3R 3 Hydroxytetradecanoyl acyl carrier protein → trans Tetradec 2 enoyl acyl carrier protein + H2O  (cytoplasm)
   Genes: lp_1677 or lp_1670

78. Tetradecanoyl acyl carrier proteinmalonyl CoA C acyltransferase
   trans Tetradec 2 enoyl acyl carrier protein + H + Nicotinamide adenine dinucleotide reduced → NAD+ + Tetradecanoyl acyl carrier protein  (cytoplasm)
   Genes: lp_1681

79. 1 Acyl glycerol 3 phosphate acyltransferase Lb plantarum specific
   0.12 cis Hexadec 2 enoyl acyl carrier protein + 0.32 cis Octadec 2 enoyl acyl carrier protein + 0.01 1 Acyl sn glycerol 3 phosphate Lb plantarum specific + 0.25 cyclopropanoyl octadecanoyl acyl carrier protein + 0.26 Hexadecanoyl acyl carrier protein + 0.02 Octadecanoyl acyl carrier protein + 0.03 Tetradecanoyl acyl carrier protein → Acyl carrier Protein + 0.01 phosphatidic acid Lb plantarum specific  (cytoplasm)
   Genes: lp_2060

80. CDP Diacylglycerol synthetase LPL specific
   CTP + H + 0.01 phosphatidic acid Lb plantarum specific ⇌ 0.01 CDPdiacylglycerol LPL specific + Diphosphate  (cytoplasm)
   Genes: lp_2050

81. Phosphatidylglycerol synthase LPL specific
   0.01 CDPdiacylglycerol LPL specific + sn Glycerol 3 phosphate ⇌ CMP + H + 0.01 Phosphatidylglycerophosphate LPL specific  (cytoplasm)
   Genes: lp_2303

82. Phosphatidylglycerol phosphate phosphatase LPL specific
   H2O + 0.01 Phosphatidylglycerophosphate LPL specific → 0.01 Phospatidylglycerol LPL specific + Phosphate  (cytoplasm)

83. Cardiolipin Synthase LPL specific
   0.02 Phospatidylglycerol LPL specific ⇌ 0.01 Cardiolipin LPL specific + Glycerol  (cytoplasm)
   Genes: lp_3273

84. alcohol dehydrogenase glycerol, EC 1.1.1.21, 1.1.1.72
   D_Glyceraldehyde + H + Nicotinamide adenine dinucleotide reduced ⇌ Glycerol + NAD+  (cytoplasm)
   Genes: lp_2873 or lp_1665

85. glycerol kinase, EC 2.7.1.30
   ATP + Glycerol → ADP + sn Glycerol 3 phosphate + H  (cytoplasm)
   Genes: lp_0834 or lp_0370

86. glycerol 3 phosphate cytidylyltransferase, EC 2.7.7.39
   CTP + sn Glycerol 3 phosphate + H → CDPglycerol + Diphosphate  (cytoplasm)
   Genes: lp_0267 or lp_1248

87. glycerol 3 phosphate dehydrogenase NAD, EC 1.1.1.8, 1.1.1.94
   sn Glycerol 3 phosphate + NAD+ ⇌ Dihydroxyacetone_phosphate + H + Nicotinamide adenine dinucleotide reduced  (cytoplasm)
   Genes: lp_0756

88. alkaline phosphatase, EC 3.1.3, 3.1.3.1, 3.1.3.2
   Dihydroxyacetone_phosphate + H2O → Dihydroxyacetone + Phosphate  (cytoplasm)

89. fructose 6 phosphate aldolase, EC 4.1.2
   D Fructose 6 phosphate ⇌ Dihydroxyacetone + Glyceraldehyde 3 phosphate  (cytoplasm)
   Genes: lp_2600 or lp_3617

90. fructose bisphosphate aldolase, EC 4.1.2.13
   D Fructose 1 6 bisphosphate ⇌ Dihydroxyacetone_phosphate + Glyceraldehyde 3 phosphate  (cytoplasm)
   Genes: lp_0330

91. triose phosphate isomerase, EC 5.3.1.1
   Dihydroxyacetone_phosphate ⇌ Glyceraldehyde 3 phosphate  (cytoplasm)
   Genes: lp_0791

92. glyceraldehyde 3 phosphate dehydrogenase NAD, EC 1.2.1.12, 1.2.1.59
   Glyceraldehyde 3 phosphate + NAD+ + Phosphate ⇌ 3 Phospho D glyceroyl phosphate + H + Nicotinamide adenine dinucleotide reduced  (cytoplasm)
   Genes: lp_0789

93. phosphoglycerate kinase, EC 2.7.2.3
   3 Phospho D glycerate + ATP ⇌ 3 Phospho D glyceroyl phosphate + ADP  (cytoplasm)
   Genes: lp_0790

94. transketolase, EC 2.2.1.1
   alpha D Ribose 5 phosphate + D Xylulose 5 phosphate ⇌ Glyceraldehyde 3 phosphate + Sedoheptulose 7 phosphate  (cytoplasm)
   Genes: lp_3538 or lp_1083 or lp_3135

95. transketolase, EC 2.2.1.1
   D Erythrose 4 phosphate + D Xylulose 5 phosphate ⇌ D Fructose 6 phosphate + Glyceraldehyde 3 phosphate  (cytoplasm)
   Genes: lp_3538 or lp_1083 or lp_3135

96. glutamine fructose 6 phosphate transaminase, EC 2.6.1.16
   D Fructose 6 phosphate + L_Glutamine → D Glucosamine 6 phosphate + L_Glutamate  (cytoplasm)
   Genes: lp_0822

97. glucosamine 6 phosphate deaminase, EC 3.5.99.6
   D Glucosamine 6 phosphate + H2O → D Fructose 6 phosphate + Ammonium  (cytoplasm)
   Genes: lp_0226

98. mannose 6 phosphate isomerase, EC 5.3.1.8
   D Mannose 6 phosphate ⇌ D Fructose 6 phosphate  (cytoplasm)
   Genes: lp_2384

99. phosphofructokinase, EC 2.7.1.11
   ATP + D Fructose 6 phosphate → ADP + D Fructose 1 6 bisphosphate + H  (cytoplasm)
   Genes: lp_1898

100. glucose 6 phosphate isomerase, EC 5.3.1.9
   D Glucose 6 phosphate ⇌ D Fructose 6 phosphate  (cytoplasm)
   Genes: lp_2502

101. sorbitol 6 phosphate dehydrogenase, EC 1.1.1.140
   NAD+ + D Sorbitol 6 phosphate ⇌ D Fructose 6 phosphate + H + Nicotinamide adenine dinucleotide reduced  (cytoplasm)
   Genes: lp_3623 or lp_3657

102. phosphoglucosamine mutase, EC 5.4.2.10
   D Glucosamine 1 phosphate ⇌ D Glucosamine 6 phosphate  (cytoplasm)
   Genes: lp_0820

103. acetylornithine transaminase, EC 2.6.1.11
   N2 Acetyl L ornithine + 2_Oxoglutarate ⇌ N Acetyl L glutamate 5 semialdehyde + L_Glutamate  (cytoplasm)
   Genes: lp_0531

104. N acetyl g glutamyl phosphate reductase, EC 1.2.1.38
   N Acetyl L glutamate 5 semialdehyde + NADP+ + Phosphate ⇌ N Acetyl L glutamyl 5 phosphate + H + Nicotinamide adenine dinucleotide phosphate reduced  (cytoplasm)
   Genes: lp_0528 or lp_0487

105. aromatic amino acid transaminase Trp aKG, EC 2.6.1.27
   2_Oxoglutarate + L_Tryptophan ⇌ L_Glutamate + Indolepyruvate  (cytoplasm)
   Genes: lp_1280 or lp_2684

106. aspartate transaminase, EC 2.6.1.1
   2_Oxoglutarate + L_Aspartate ⇌ L_Glutamate + Oxaloacetate  (cytoplasm)
   Genes: lp_1739

107. aspartate transaminase, EC 2.6.1.23
   4 Hydroxy L glutamate + 2_Oxoglutarate ⇌ D 4 Hydroxy 2 oxoglutarate + L_Glutamate  (cytoplasm)
   Genes: lp_1739

108. aspartate transaminase, EC 2.6.1.1, 2.6.1.3
   2_Oxoglutarate + L_Cysteine ⇌ L_Glutamate + Mercaptopyruvate  (cytoplasm)
   Genes: lp_1739

109. dihydrofolate synthase, EC 6.3.2.12, 6.3.2.17
   ATP + Dihydropteroate + L_Glutamate → ADP + 7 8 Dihydrofolate + H + Phosphate  (cytoplasm)
   Genes: lp_3296 or lp_2321

110. dihydrofolate reductase, EC 1.5.1.3
   7 8 Dihydrofolate + H + Nicotinamide adenine dinucleotide phosphate reduced ⇌ NADP+ + 5 6 7 8 Tetrahydrofolate  (cytoplasm)
   Genes: lp_1869

111. phosphoribosylaminoimidazolecarboxamide formyltransferase, EC 2.1.2.3
   10_Formyltetrahydrofolate + 5 Amino 1 5 Phospho D ribosyl imidazole 4 carboxamide ⇌ 5 Formamido 1 5 phospho D ribosyl imidazole 4 carboxamide + 5 6 7 8 Tetrahydrofolate  (cytoplasm)
   Genes: lp_2720

112. IMP cyclohydrolase, EC 2.1.2.3, 3.5.4.10
   H2O + IMP ⇌ 5 Formamido 1 5 phospho D ribosyl imidazole 4 carboxamide  (cytoplasm)
   Genes: lp_2720

113. formate tetrahydrofolate ligase, EC 6.3.4.3
   ATP + Formate + 5 6 7 8 Tetrahydrofolate → 10_Formyltetrahydrofolate + ADP + Phosphate  (cytoplasm)
   Genes: lp_1779

114. phosphoribosylglycinamide formyltransferase, EC 2.1.2.2
   10_Formyltetrahydrofolate + N1 5 Phospho D ribosyl glycinamide ⇌ N2 Formyl N1 5 phospho D ribosyl glycinamide + H + 5 6 7 8 Tetrahydrofolate  (cytoplasm)
   Genes: lp_2721

115. phosphoribosylformylglycinamidine synthase, EC 6.3.5.3
   ATP + N2 Formyl N1 5 phospho D ribosyl glycinamide + L_Glutamine + H2O → ADP + 2 Formamido N1 5 phospho D ribosyl acetamidine + L_Glutamate + H + Phosphate  (cytoplasm)
   Genes: lp_2724 and lp_2725 and lp_2726

116. phosphoribosylaminoimidazole synthetase, EC 6.3.3.1
   ATP + 2 Formamido N1 5 phospho D ribosyl acetamidine → ADP + 5 amino 1 5 phospho D ribosyl imidazole + 2 H + Phosphate  (cytoplasm)
   Genes: lp_2722

117. 4 amino 5 hydroxymethyl 2 methylpyrimidine synthetase
   5 amino 1 5 phospho D ribosyl imidazole + H2O → 4 Amino 5 hydroxymethyl 2 methylpyrimidine + Glycolaldehyde + 0.5 O2 + Phosphate  (cytoplasm)
   Genes: lp_3492 or lp_1072 or lp_2936

118. phosphoribosylaminoimidazole carboxylase, EC 4.1.1.21
   5 amino 1 5 phospho D ribosyl imidazole + CO2 → 5 amino 1 5 phospho D ribosyl imidazole 4 carboxylate + H  (cytoplasm)
   Genes: (lp_2728 and lp_2729) or (lp_1141 and lp_2729)

119. phosphoribosylaminoimidazolesuccinocarboxamide synthase, EC 6.3.2.6
   5 amino 1 5 phospho D ribosyl imidazole 4 carboxylate + L_Aspartate + ATP ⇌ S 2 5 Amino 1 5 phospho D ribosyl imidazole 4 carboxamidosuccinate + ADP + H + Phosphate  (cytoplasm)
   Genes: lp_2727

120. adenylosuccinate lyase, EC 4.3.2.2
   S 2 5 Amino 1 5 phospho D ribosyl imidazole 4 carboxamidosuccinate → 5 Amino 1 5 Phospho D ribosyl imidazole 4 carboxamide + Fumarate  (cytoplasm)
   Genes: lp_3269

121. glutamine synthetase, EC 6.3.1.2
   ATP + L_Glutamate + Ammonium → ADP + L_Glutamine + H + Phosphate  (cytoplasm)
   Genes: lp_1581

122. 4 amino 4 deoxychorismate synthase, EC 2.6.1.85
   Chorismate + L_Glutamine → 4 amino 4 deoxychorismate + L_Glutamate  (cytoplasm)

123. 4 aminobenzoate synthase, EC 4.1.3.38
   4 amino 4 deoxychorismate → 4_Aminobenzoate + H + Pyruvate  (cytoplasm)

124. dihydropteroate synthase, EC 2.5.1.15
   2 Amino 4 hydroxy 6 hydroxymethyl 7 8 dihydropteridine diphosphate + 4_Aminobenzoate → Dihydropteroate + Diphosphate  (cytoplasm)
   Genes: lp_3294

125. alanine transaminase
   L_Alanine + Pyridoxal ⇌ H + Pyridoxamine + Pyruvate  (cytoplasm)

126. pyridoxal kinase Pyridoxamine, EC 2.7.1.35
   ATP + Pyridoxamine → ADP + H + Pyridoxamine 5 phosphate  (cytoplasm)
   Genes: lp_0863

127. hypothetical enzyme, EC 3.1.3.74
   H2O + Pyridoxamine 5 phosphate → Phosphate + Pyridoxamine  (cytoplasm)

128. dihydrodipicolinate synthase
   L Aspartate 4 semialdehyde + Pyruvate → 2 3 Dihydrodipicolinate + 2 H2O + H  (cytoplasm)
   Genes: lp_2123 or lp_2685

129. dihydrodipicolinate reductase NADPH, EC 1.3.1.26
   2 3 Dihydrodipicolinate + H + Nicotinamide adenine dinucleotide phosphate reduced → NADP+ + 2 3 4 5 Tetrahydrodipicolinate  (cytoplasm)
   Genes: lp_1874

130. tetrahydropicolinate succinylase, EC 2.3.1.117
   H2O + Succinyl_CoA + 2 3 4 5 Tetrahydrodipicolinate → Coenzyme_A + N Succinyl 2 L amino 6 oxoheptanedioate  (cytoplasm)
   Genes: lp_2264

131. succinyldiaminopimelate transaminase, EC 2.6.1.17
   2_Oxoglutarate + N Succinyl LL 2 6 diaminoheptanedioate ⇌ L_Glutamate + N Succinyl 2 L amino 6 oxoheptanedioate  (cytoplasm)
   Genes: lp_0339

132. glutamate dehydrogenase NADP, EC 1.4.1.13, 1.4.1.3, 1.4.1.4
   L_Glutamate + H2O + NADP+ ⇌ 2_Oxoglutarate + H + Nicotinamide adenine dinucleotide phosphate reduced + Ammonium  (cytoplasm)
   Genes: lp_1169

133. 4 aminobutyrate transaminase, EC 2.6.1.19
   4_Aminobutanoate + 2_Oxoglutarate → L_Glutamate + Succinic_semialdehyde  (cytoplasm)
   Genes: lp_1721

134. glutamate racemase, EC 5.1.1.3
   D_Glutamate ⇌ L_Glutamate  (cytoplasm)
   Genes: lp_2268

135. Glutamyl tRNA synthetase, EC 6.1.1, 6.1.1.17, 6.1.1.24
   ATP + L_Glutamate + tRNA Glu → AMP + L Glutamyl tRNA Glu + Diphosphate  (cytoplasm)
   Genes: lp_0609

136. protein synthesis LPL belonging to biomass version 60
   0.125 L Alanyl tRNA Ala + 0.04 L Arginyl tRNA Arg + 0.06 L Asparaginyl tRNA Asn + 0.06 L Aspartyl tRNA Asp + 0.306 ATP + 0.011 L Cysteinyl tRNA Cys + 0.083 L Glutaminyl tRNA Gln + 0.023 L Glutamyl tRNA Glu + 0.084 Glycyl tRNA Gly + 2 GTP + 2.306 H2O + 0.017 L Histidyl tRNA His + 0.043 L Isoleucyl tRNA Ile + 0.078 L Leucyl tRNA Leu + 0.066 L Lysine tRNA Lys + 0.022 L Methionyl tRNA Met + 0.034 L Phenylalanyl tRNA Phe + 0.04 L Prolyl tRNA Pro + 0.056 L Seryl tRNA Ser + 0.064 L Threonyl tRNA Thr + 0.006 L Tryptophanyl tRNA Trp + 0.028 L Tyrosyl tRNA Tyr + 0.06 L Valyl tRNA Val → 0.001 L plantarum specific protein composition for biomass version 60 + 0.306 ADP + 2 GDP + 2.306 H + 2.306 Phosphate + 0.125 tRNA Ala + 0.04 tRNA Arg + 0.06 tRNA Asn + 0.06 tRNA Asp + 0.011 tRNA Cys + 0.106 tRNA Glu + 0.084 tRNA Gly + 0.017 tRNA His + 0.043 tRNA Ile + 0.078 tRNA Leu + 0.066 tRNA Lys + 0.022 tRNA Met + 0.034 tRNA Phe + 0.04 tRNA Pro + 0.056 tRNA Ser + 0.064 tRNA Thr + 0.006 tRNA Trp + 0.028 tRNA Tyr + 0.06 tRNA Val  (cytoplasm)

137. Alanyl tRNA synthetase, EC 6.1.1.7
   L_Alanine + ATP + tRNA Ala → L Alanyl tRNA Ala + AMP + Diphosphate  (cytoplasm)
   Genes: lp_2277

138. Asparaginyl tRNA synthetase, EC 6.1.1.22
   L_Asparagine + ATP + tRNA Asn → AMP + L Asparaginyl tRNA Asn + H + Diphosphate  (cytoplasm)
   Genes: lp_1740 or lp_0956

139. Aspartyl tRNA synthetase, EC 6.1.1.12, 6.1.1.23
   L_Aspartate + ATP + tRNA Asp → AMP + L Aspartyl tRNA Asp + Diphosphate  (cytoplasm)
   Genes: lp_1980

140. Cysteinyl tRNA synthetase, EC 6.1.1.15, 6.1.1.16
   ATP + L_Cysteine + tRNA Cys → AMP + L Cysteinyl tRNA Cys + Diphosphate  (cytoplasm)
   Genes: lp_0610

141. Glycyl tRNA synthetase, EC 6.1.1.14
   ATP + Glycine + tRNA Gly → AMP + Glycyl tRNA Gly + Diphosphate  (cytoplasm)
   Genes: lp_1964 and lp_1965

142. Histidyl tRNA synthetase, EC 6.1.1.21
   ATP + L_Histidine + tRNA His → AMP + L Histidyl tRNA His + Diphosphate  (cytoplasm)
   Genes: lp_2561 or lp_1981

143. Isoleucyl tRNA synthetase, EC 6.1.1.5
   ATP + L_Isoleucine + tRNA Ile → AMP + L Isoleucyl tRNA Ile + Diphosphate  (cytoplasm)
   Genes: lp_2187

144. Leucyl tRNA synthetase, EC 6.1.1.4
   ATP + L_Leucine + tRNA Leu → AMP + L Leucyl tRNA Leu + Diphosphate  (cytoplasm)
   Genes: lp_1316

145. Lysyl tRNA synthetase, EC 6.1.1.6
   ATP + L_Lysine + tRNA Lys → AMP + L Lysine tRNA Lys + Diphosphate  (cytoplasm)
   Genes: lp_0550

146. lysylphosphatidyl glycerol synthetase
   L Lysine tRNA Lys + 0.01 Phospatidylglycerol LPL specific → 0.01 1 lysyl phosphatidyl glycerol LPL specific + tRNA Lys  (cytoplasm)
   Genes: lp_0690

147. Methionyl tRNA synthetase, EC 6.1.1.10
   ATP + L_Methionine + tRNA Met → AMP + L Methionyl tRNA Met + Diphosphate  (cytoplasm)
   Genes: lp_0454

148. Phenylalanyl tRNA synthetase, EC 6.1.1.20
   ATP + L_Phenylalanine + tRNA Phe → AMP + L Phenylalanyl tRNA Phe + Diphosphate  (cytoplasm)
   Genes: lp_1558 and lp_1559

149. Prolyl tRNA synthetase, EC 6.1.1.15
   ATP + L_Proline + tRNA Pro → AMP + Diphosphate + L Prolyl tRNA Pro  (cytoplasm)
   Genes: lp_2048

150. Seryl tRNA synthetase, EC 6.1.1.11
   ATP + L_Serine + tRNA Ser → AMP + Diphosphate + L Seryl tRNA Ser  (cytoplasm)
   Genes: lp_1012 or lp_0501

151. Threonyl tRNA synthetase, EC 6.1.1.3
   ATP + L_Threonine + tRNA Thr → AMP + Diphosphate + L Threonyl tRNA Thr  (cytoplasm)
   Genes: lp_1514

152. Tryptophanyl tRNA synthetase, EC 6.1.1.2
   ATP + tRNA Trp + L_Tryptophan → AMP + Diphosphate + L Tryptophanyl tRNA Trp  (cytoplasm)
   Genes: lp_0434

153. Tyrosyl tRNA synthetase, EC 6.1.1.1
   ATP + tRNA Tyr + L_Tyrosine → AMP + Diphosphate + L Tyrosyl tRNA Tyr  (cytoplasm)
   Genes: lp_2807

154. Valyl tRNA synthetase, EC 6.1.1.9
   ATP + tRNA Val + L_Valine → AMP + Diphosphate + L Valyl tRNA Val  (cytoplasm)
   Genes: lp_2322

155. histidinol phosphate transaminase, EC 2.6.1.9
   L_Glutamate + 3 Imidazol 4 yl 2 oxopropyl phosphate → 2_Oxoglutarate + L Histidinol phosphate  (cytoplasm)
   Genes: lp_2551

156. leucine transaminase, EC 2.6.1.42, 2.6.1.6, 2.6.1.67
   2_Oxoglutarate + L_Leucine ⇌ 4 Methyl 2 oxopentanoate + L_Glutamate  (cytoplasm)
   Genes: lp_2390

157. L 2 hydroxyisocaproate dehydrogenase
   4 Methyl 2 oxopentanoate + H + Nicotinamide adenine dinucleotide reduced ⇌ L 2 hydroxyisocaproate + NAD+  (cytoplasm)
   Genes: lp_1245 or lp_2349 or lp_0350

158. ornithine transacetylase, EC 2.3.1.35
   N2 Acetyl L ornithine + L_Glutamate ⇌ N Acetyl L glutamate + L_Ornithine  (cytoplasm)
   Genes: lp_0529

159. acetylglutamate kinase, EC 2.7.2.8
   N Acetyl L glutamate + ATP → N Acetyl L glutamyl 5 phosphate + ADP  (cytoplasm)
   Genes: lp_0530 or lp_0488

160. phenylalanine transaminase, EC 2.6.1.1, 2.6.1.5, 2.6.1.57
   2_Oxoglutarate + L_Phenylalanine ⇌ L_Glutamate + Phenylpyruvate  (cytoplasm)
   Genes: lp_2551

161. TetrahydrofolateL glutamate gamma ligase ADP forming, EC 6.3.2.17
   ATP + L_Glutamate + 5 6 7 8 Tetrahydrofolate ⇌ ADP + H + Phosphate + Tetrahydrofolyl Glu 2  (cytoplasm)
   Genes: lp_3296 or lp_2321

162. tyrosine transaminase, EC 2.6.1.1, 2.6.1.5, 2.6.1.57
   2_Oxoglutarate + L_Tyrosine ⇌ 3 4 Hydroxyphenyl pyruvate + L_Glutamate  (cytoplasm)
   Genes: lp_2551

163. histidinol phosphatase, EC 3.1.3.15
   H2O + L Histidinol phosphate → L_Histidinol + Phosphate  (cytoplasm)
   Genes: lp_2563 or lp_2558

164. histidinol dehydrogenase, EC 1.1.1.23
   H2O + L_Histidinol + 2 NAD+ → 3 H + L_Histidine + 2 Nicotinamide adenine dinucleotide reduced  (cytoplasm)
   Genes: lp_2559

165. succinate semialdehyde dehydrogenase NAD, EC 1.2.1.16, 1.2.1.24
   H2O + NAD+ + Succinic_semialdehyde → 2 H + Nicotinamide adenine dinucleotide reduced + Succinate  (cytoplasm)
   Genes: lp_3092

166. succinate semialdehyde dehydrogenase NADP, EC 1.2.1.16, 1.2.1.79
   H2O + NADP+ + Succinic_semialdehyde → 2 H + Nicotinamide adenine dinucleotide phosphate reduced + Succinate  (cytoplasm)
   Genes: lp_3092

167. pyruvate carboxylase, EC 6.4.1.1
   ATP + Bicarbonate + Pyruvate → ADP + H + Oxaloacetate + Phosphate  (cytoplasm)
   Genes: lp_2136

168. malate dehydrogenase, EC 1.1.1.299, 1.1.1.37
   L_Malate + NAD+ ⇌ H + Nicotinamide adenine dinucleotide reduced + Oxaloacetate  (cytoplasm)
   Genes: lp_3150

169. phosphoenolpyruvate carboxykinase, EC 4.1.1.49
   ATP + Oxaloacetate → ADP + CO2 + Phosphoenolpyruvate  (cytoplasm)
   Genes: lp_3418

170. enolase, EC 4.2.1.11
   D Glycerate 2 phosphate ⇌ H2O + Phosphoenolpyruvate  (cytoplasm)
   Genes: lp_0792 or lp_1920

171. 3 phosphoshikimate 1 carboxyvinyltransferase, EC 2.5.1.19
   Phosphoenolpyruvate + Shikimate 5 phosphate ⇌ 5 O 1 Carboxyvinyl 3 phosphoshikimate + Phosphate  (cytoplasm)
   Genes: lp_2035

172. chorismate synthase, EC 4.2.3.5
   5 O 1 Carboxyvinyl 3 phosphoshikimate → Chorismate + Phosphate  (cytoplasm)
   Genes: lp_2037

173. pyruvate kinase, EC 2.7.1.40
   ADP + H + Phosphoenolpyruvate → ATP + Pyruvate  (cytoplasm)
   Genes: lp_1897

174. pyruvate oxidase
   H + O2 + Phosphate + Pyruvate → Acetyl_phosphate + CO2 + Hydrogen_peroxide  (cytoplasm)
   Genes: lp_3587 or lp_3589 or lp_2629 or lp_0852 or lp_0849

175. catalase, EC 1.11.1.21, 1.11.1.6
   2 Hydrogen_peroxide → 2 H2O + O2  (cytoplasm)
   Genes: lp_3578 Closed in the default model.

176. glutathione peroxidase, EC 1.11.1.9
   2 Reduced_glutathione + Hydrogen_peroxide → Oxidized_glutathione + 2 H2O  (cytoplasm)
   Genes: lp_0220

177. NADH peroxidase, EC 1.11.1.1
   Hydrogen_peroxide + H + Nicotinamide adenine dinucleotide reduced → 2 H2O + NAD+  (cytoplasm)
   Genes: lp_2544 or lp_1445

178. asparagine synthase glutamine hydrolysing, EC 6.3.5.4
   L_Aspartate + ATP + L_Glutamine + H2O → AMP + L_Asparagine + L_Glutamate + H + Diphosphate  (cytoplasm)
   Genes: lp_0980 or lp_3085

179. L asparaginase, EC 3.5.1.1, 3.5.1.38, 3.5.5.4
   L_Asparagine + H2O → L_Aspartate + Ammonium  (cytoplasm)
   Genes: lp_2738

180. argininosuccinate synthase, EC 6.3.4.5
   L_Aspartate + ATP + L_Citrulline → AMP + N omega L Arginino succinate + H + Diphosphate  (cytoplasm)
   Genes: lp_0775